AGORA2 Staphylococcus aureus M0077: Glutathione metabolism
Organism: Staphylococcus aureus M0077
6 reactions and 4 genes.

- L-3-Cyanoalanine + L-glutamate + H+ ⇌ gamma-Glutamyl-beta-cyanoalanine + H2O in the cytosol. (5-Glutamyl)-peptide:amino-acid 5-glutamyltransferase (EC 2.3.2.2), encoded by UG1_RS07795.
- L-3-Cyanoalanine + L-glutamate + 2 H+ → gamma-Glutamyl-3-aminopropiononitrile + CO2 + H2O in the cytosol. (5-Glutamyl)-peptide:amino-acid 5-glutamyltransferase (EC 2.3.2.2), encoded by UG1_RS07795.
- L-cysteinylglycine + H2O → L-cysteine + Glycine in the cytosol. Alanyl Aminopeptidase (Cys-Gly) (EC 3.4.11.1, 3.4.11.2, 3.4.11.23, 3.4.13.-, 3.4.13.18), encoded by UG1_RS16245 or UG1_RS11210 or UG1_RS14370.
- ATP + L-cysteine + L-glutamate → ADP + gamma-L-Glutamyl-L-cysteine + H+ + phosphate in the cytosol. Gamma-Glutamylcysteine Synthetase (EC 6.3.2.2), no gene assigned.
- ATP + gamma-L-Glutamyl-L-cysteine + Glycine → ADP + Reduced glutathione + H+ + phosphate in the cytosol. Glutathione Synthetase (EC 6.3.2.3), no gene assigned.
- L-cysteinylglycine + L-glutamate → Reduced glutathione + H2O in the cytosol. Gamma-glutamyltransferase (EC 2.3.2.2), encoded by UG1_RS07795.